A KEGG organism pathway
Organism: Thiopseudomonas alkaliphila (Prokaryotes > Bacteria > other Gammaproteobacteria > Thiopseudomonas) (part 1 of 7)
Derived from the reference map by orthology, which does not show that the pathway is active here.

Reaction sequence 1:
Step 1: Acetyl-[acyl-carrier protein] + Malonyl-[acyl-carrier protein] <=> Acetoacetyl-[acp]. Acetyl-[acyl-carrier protein] + Malonyl-[acyl-carrier protein] <=> Acetoacetyl-[acp] + CO2 + Acyl-carrier protein (R04355, EC 2.3.1.179, 2.3.1.41). Catalysed by 3-oxoacyl-[acyl-carrier-protein] synthase I: AKN87_03245; 3-oxoacyl-[acyl-carrier-protein] synthase II: AKN87_00705.
Step 2: Acetoacetyl-[acp] <=> (3R)-3-Hydroxybutanoyl-[acyl-carrier protein]. (3R)-3-Hydroxybutanoyl-[acyl-carrier protein] + NADP+ <=> Acetoacetyl-[acp] + NADPH + H+ (R04533, EC 1.1.1.100). Catalysed by 3-oxoacyl-[acyl-carrier protein] reductase: fabG (AKN87_00695), fabG (AKN87_06255), AKN87_10680.
Step 3: (3R)-3-Hydroxybutanoyl-[acyl-carrier protein] <=> But-2-enoyl-[acyl-carrier protein]. (3R)-3-Hydroxybutanoyl-[acyl-carrier protein] <=> But-2-enoyl-[acyl-carrier protein] + H2O (R04428, EC 4.2.1.59). Catalysed by 3-hydroxyacyl-[acyl-carrier protein] dehydratase / trans-2-decenoyl-[acyl-carrier protein] isomerase: AKN87_03240; 3-hydroxyacyl-[acyl-carrier-protein] dehydratase: AKN87_04010.
Step 4: But-2-enoyl-[acyl-carrier protein] <=> Butyryl-[acp]. Butyryl-[acp] + NAD+ <=> But-2-enoyl-[acyl-carrier protein] + NADH + H+ (R04429, EC 1.3.1.9). Catalysed by enoyl-[acyl-carrier protein] reductase I: AKN87_05175. Alternatively: Butyryl-[acp] + NADP+ <=> But-2-enoyl-[acyl-carrier protein] + NADPH + H+ (R04430, EC 1.3.1.10). Catalysed by enoyl-[acyl-carrier protein] reductase I: AKN87_05175.
Step 5: Butyryl-[acp] + Malonyl-[acyl-carrier protein] <=> 3-Oxohexanoyl-[acp]. Butyryl-[acp] + Malonyl-[acyl-carrier protein] <=> 3-Oxohexanoyl-[acp] + CO2 + Acyl-carrier protein (R04952, EC 2.3.1.179, 2.3.1.41). Catalysed by 3-oxoacyl-[acyl-carrier-protein] synthase I: AKN87_03245; 3-oxoacyl-[acyl-carrier-protein] synthase II: AKN87_00705.
Step 6: 3-Oxohexanoyl-[acp] <=> (3R)-3-Hydroxyhexanoyl-[acyl-carrier protein]. (3R)-3-Hydroxyhexanoyl-[acyl-carrier protein] + NADP+ <=> 3-Oxohexanoyl-[acp] + NADPH + H+ (R04953, EC 1.1.1.100). Catalysed by 3-oxoacyl-[acyl-carrier protein] reductase: fabG, AKN87_10680.
Step 7: (3R)-3-Hydroxyhexanoyl-[acyl-carrier protein] <=> trans-Hex-2-enoyl-[acp]. (3R)-3-Hydroxyhexanoyl-[acyl-carrier protein] <=> trans-Hex-2-enoyl-[acp] + H2O (R04954, EC 4.2.1.59). Catalysed by 3-hydroxyacyl-[acyl-carrier protein] dehydratase / trans-2-decenoyl-[acyl-carrier protein] isomerase: AKN87_03240; 3-hydroxyacyl-[acyl-carrier-protein] dehydratase: AKN87_04010.
Step 8: trans-Hex-2-enoyl-[acp] <=> Hexanoyl-[acp]. Hexanoyl-[acp] + NAD+ <=> trans-Hex-2-enoyl-[acp] + NADH + H+ (R04955, EC 1.3.1.9). Catalysed by enoyl-[acyl-carrier protein] reductase I: AKN87_05175. Alternatively: Hexanoyl-[acp] + NADP+ <=> trans-Hex-2-enoyl-[acp] + NADPH + H+ (R04956, EC 1.3.1.10). Catalysed by enoyl-[acyl-carrier protein] reductase I: AKN87_05175.
Step 9: Hexanoyl-[acp] + Malonyl-[acyl-carrier protein] <=> 3-Oxooctanoyl-[acp]. Hexanoyl-[acp] + Malonyl-[acyl-carrier protein] <=> 3-Oxooctanoyl-[acp] + CO2 + Acyl-carrier protein (R04957, EC 2.3.1.179, 2.3.1.41). Catalysed by 3-oxoacyl-[acyl-carrier-protein] synthase I: AKN87_03245; 3-oxoacyl-[acyl-carrier-protein] synthase II: AKN87_00705.
Step 10: 3-Oxooctanoyl-[acp] <=> (3R)-3-Hydroxyoctanoyl-[acyl-carrier protein]. (3R)-3-Hydroxyoctanoyl-[acyl-carrier protein] + NADP+ <=> 3-Oxooctanoyl-[acp] + NADPH + H+ (R04536, EC 1.1.1.100). Catalysed by 3-oxoacyl-[acyl-carrier protein] reductase: fabG, AKN87_10680.
Step 11: (3R)-3-Hydroxyoctanoyl-[acyl-carrier protein] <=> trans-Oct-2-enoyl-[acp]. (3R)-3-Hydroxyoctanoyl-[acyl-carrier protein] <=> trans-Oct-2-enoyl-[acp] + H2O (R04537, EC 4.2.1.59). Catalysed by 3-hydroxyacyl-[acyl-carrier protein] dehydratase / trans-2-decenoyl-[acyl-carrier protein] isomerase: AKN87_03240; 3-hydroxyacyl-[acyl-carrier-protein] dehydratase: AKN87_04010.
Step 12: trans-Oct-2-enoyl-[acp] <=> Octanoyl-[acp]. Octanoyl-[acp] + NAD+ <=> trans-Oct-2-enoyl-[acp] + NADH + H+ (R04958, EC 1.3.1.9). Catalysed by enoyl-[acyl-carrier protein] reductase I: AKN87_05175. Alternatively: Octanoyl-[acp] + NADP+ <=> trans-Oct-2-enoyl-[acp] + NADPH + H+ (R04959, EC 1.3.1.10). Catalysed by enoyl-[acyl-carrier protein] reductase I: AKN87_05175.
Step 13: Octanoyl-[acp] + Malonyl-[acyl-carrier protein] <=> 3-Oxodecanoyl-[acp]. Octanoyl-[acp] + Malonyl-[acyl-carrier protein] <=> 3-Oxodecanoyl-[acp] + CO2 + Acyl-carrier protein (R04960, EC 2.3.1.179, 2.3.1.41). Catalysed by 3-oxoacyl-[acyl-carrier-protein] synthase I: AKN87_03245; 3-oxoacyl-[acyl-carrier-protein] synthase II: AKN87_00705.
Step 14: 3-Oxodecanoyl-[acp] <=> (3R)-3-Hydroxydecanoyl-[acyl-carrier protein]. (3R)-3-Hydroxydecanoyl-[acyl-carrier protein] + NADP+ <=> 3-Oxodecanoyl-[acp] + NADPH (R04534, EC 1.1.1.100). Catalysed by 3-oxoacyl-[acyl-carrier protein] reductase: fabG, AKN87_10680.
Step 15: (3R)-3-Hydroxydecanoyl-[acyl-carrier protein] <=> trans-Dec-2-enoyl-[acp]. (3R)-3-Hydroxydecanoyl-[acyl-carrier protein] <=> trans-Dec-2-enoyl-[acp] + H2O (R04535, EC 4.2.1.59). Catalysed by 3-hydroxyacyl-[acyl-carrier protein] dehydratase / trans-2-decenoyl-[acyl-carrier protein] isomerase: AKN87_03240; 3-hydroxyacyl-[acyl-carrier-protein] dehydratase: AKN87_04010.
Step 16: trans-Dec-2-enoyl-[acp] <=> Decanoyl-[acp]. Decanoyl-[acp] + NAD+ <=> trans-Dec-2-enoyl-[acp] + NADH + H+ (R04961, EC 1.3.1.9). Catalysed by enoyl-[acyl-carrier protein] reductase I: AKN87_05175. Alternatively: Decanoyl-[acp] + NADP+ <=> trans-Dec-2-enoyl-[acp] + NADPH + H+ (R04962, EC 1.3.1.10). Catalysed by enoyl-[acyl-carrier protein] reductase I: AKN87_05175.
Step 17: Decanoyl-[acp] + Malonyl-[acyl-carrier protein] <=> 3-Oxododecanoyl-[acp]. Decanoyl-[acp] + Malonyl-[acyl-carrier protein] <=> 3-Oxododecanoyl-[acp] + CO2 + Acyl-carrier protein (R04963, EC 2.3.1.179, 2.3.1.41). Catalysed by 3-oxoacyl-[acyl-carrier-protein] synthase I: AKN87_03245; 3-oxoacyl-[acyl-carrier-protein] synthase II: AKN87_00705.
Step 18: 3-Oxododecanoyl-[acp] <=> (3R)-3-Hydroxydodecanoyl-[acyl-carrier protein]. (3R)-3-Hydroxydodecanoyl-[acyl-carrier protein] + NADP+ <=> 3-Oxododecanoyl-[acp] + NADPH + H+ (R04964, EC 1.1.1.100). Catalysed by 3-oxoacyl-[acyl-carrier protein] reductase: fabG, AKN87_10680.
Step 19: (3R)-3-Hydroxydodecanoyl-[acyl-carrier protein] <=> trans-Dodec-2-enoyl-[acp]. (3R)-3-Hydroxydodecanoyl-[acyl-carrier protein] <=> trans-Dodec-2-enoyl-[acp] + H2O (R04965, EC 4.2.1.59). Catalysed by 3-hydroxyacyl-[acyl-carrier protein] dehydratase / trans-2-decenoyl-[acyl-carrier protein] isomerase: AKN87_03240; 3-hydroxyacyl-[acyl-carrier-protein] dehydratase: AKN87_04010.
Step 20: trans-Dodec-2-enoyl-[acp] <=> Dodecanoyl-[acyl-carrier protein]. Dodecanoyl-[acyl-carrier protein] + NAD+ <=> trans-Dodec-2-enoyl-[acp] + NADH + H+ (R04724, EC 1.3.1.9). Catalysed by enoyl-[acyl-carrier protein] reductase I: AKN87_05175. Alternatively: Dodecanoyl-[acyl-carrier protein] + NADP+ <=> trans-Dodec-2-enoyl-[acp] + NADPH + H+ (R04725, EC 1.3.1.10). Catalysed by enoyl-[acyl-carrier protein] reductase I: AKN87_05175.
Step 21: Dodecanoyl-[acyl-carrier protein] + Malonyl-[acyl-carrier protein] <=> 3-Oxotetradecanoyl-[acp]. Dodecanoyl-[acyl-carrier protein] + Malonyl-[acyl-carrier protein] <=> 3-Oxotetradecanoyl-[acp] + CO2 + Acyl-carrier protein (R04726, EC 2.3.1.179, 2.3.1.41). Catalysed by 3-oxoacyl-[acyl-carrier-protein] synthase I: AKN87_03245; 3-oxoacyl-[acyl-carrier-protein] synthase II: AKN87_00705.
Step 22: 3-Oxotetradecanoyl-[acp] <=> (3R)-3-Hydroxytetradecanoyl-[acyl-carrier protein]. (3R)-3-Hydroxytetradecanoyl-[acyl-carrier protein] + NADP+ <=> 3-Oxotetradecanoyl-[acp] + NADPH + H+ (R04566, EC 1.1.1.100). Catalysed by 3-oxoacyl-[acyl-carrier protein] reductase: fabG, AKN87_10680.
Step 23: (3R)-3-Hydroxytetradecanoyl-[acyl-carrier protein] <=> trans-Tetradec-2-enoyl-[acp]. (3R)-3-Hydroxytetradecanoyl-[acyl-carrier protein] <=> trans-Tetradec-2-enoyl-[acp] + H2O (R04568, EC 4.2.1.59). Catalysed by 3-hydroxyacyl-[acyl-carrier protein] dehydratase / trans-2-decenoyl-[acyl-carrier protein] isomerase: AKN87_03240; 3-hydroxyacyl-[acyl-carrier-protein] dehydratase: AKN87_04010.
Step 24: trans-Tetradec-2-enoyl-[acp] <=> Tetradecanoyl-[acp]. Tetradecanoyl-[acp] + NAD+ <=> trans-Tetradec-2-enoyl-[acp] + NADH + H+ (R04966, EC 1.3.1.9). Catalysed by enoyl-[acyl-carrier protein] reductase I: AKN87_05175. Alternatively: Tetradecanoyl-[acp] + NADP+ <=> trans-Tetradec-2-enoyl-[acp] + NADPH + H+ (R04967, EC 1.3.1.10). Catalysed by enoyl-[acyl-carrier protein] reductase I: AKN87_05175.
Step 25: Tetradecanoyl-[acp] + Malonyl-[acyl-carrier protein] <=> 3-Oxohexadecanoyl-[acp]. Tetradecanoyl-[acp] + Malonyl-[acyl-carrier protein] <=> 3-Oxohexadecanoyl-[acp] + CO2 + Acyl-carrier protein (R04968, EC 2.3.1.179, 2.3.1.41). Catalysed by 3-oxoacyl-[acyl-carrier-protein] synthase I: AKN87_03245; 3-oxoacyl-[acyl-carrier-protein] synthase II: AKN87_00705.
Step 26: 3-Oxohexadecanoyl-[acp] <=> (3R)-3-Hydroxypalmitoyl-[acyl-carrier protein]. (3R)-3-Hydroxypalmitoyl-[acyl-carrier protein] + NADP+ <=> 3-Oxohexadecanoyl-[acp] + NADPH + H+ (R04543, EC 1.1.1.100). Catalysed by 3-oxoacyl-[acyl-carrier protein] reductase: fabG, AKN87_10680.
Step 27: (3R)-3-Hydroxypalmitoyl-[acyl-carrier protein] <=> trans-Hexadec-2-enoyl-[acp]. (3R)-3-Hydroxypalmitoyl-[acyl-carrier protein] <=> trans-Hexadec-2-enoyl-[acp] + H2O (R04544, EC 4.2.1.59). Catalysed by 3-hydroxyacyl-[acyl-carrier protein] dehydratase / trans-2-decenoyl-[acyl-carrier protein] isomerase: AKN87_03240; 3-hydroxyacyl-[acyl-carrier-protein] dehydratase: AKN87_04010.
Step 28: trans-Hexadec-2-enoyl-[acp] <=> Hexadecanoyl-[acp]. Hexadecanoyl-[acp] + NAD+ <=> trans-Hexadec-2-enoyl-[acp] + NADH + H+ (R04969, EC 1.3.1.9). Catalysed by enoyl-[acyl-carrier protein] reductase I: AKN87_05175. Alternatively: Hexadecanoyl-[acp] + NADP+ <=> trans-Hexadec-2-enoyl-[acp] + NADPH + H+ (R04970, EC 1.3.1.10). Catalysed by enoyl-[acyl-carrier protein] reductase I: AKN87_05175.

Reaction sequence 2:
Step 1: Acetyl-CoA + Oxaloacetate <=> Citrate. Citrate + CoA <=> Acetyl-CoA + H2O + Oxaloacetate (R00351, EC 2.3.3.1, 2.3.3.5). Catalysed by citrate synthase: gltA (AKN87_04755); 2-methylcitrate synthase: AKN87_10530.
Step 2: Citrate <=> Isocitrate. Citrate <=> cis-Aconitate + H2O (R01325, EC 4.2.1.3). Catalysed by aconitate hydratase 2 / 2-methylisocitrate dehydratase: AKN87_02445. Then: Isocitrate <=> cis-Aconitate + H2O (R01900, EC 4.2.1.3). Catalysed by aconitate hydratase 2 / 2-methylisocitrate dehydratase: AKN87_02445. Alternatively: Citrate <=> Isocitrate (R01324, EC 4.2.1.3). Catalysed by aconitate hydratase 2 / 2-methylisocitrate dehydratase: AKN87_02445.
Step 3: Isocitrate <=> 2-Oxoglutarate. Isocitrate + NADP+ <=> Oxalosuccinate + NADPH + H+ (R01899, EC 1.1.1.42). Catalysed by isocitrate dehydrogenase: AKN87_04940. Then: Oxalosuccinate <=> 2-Oxoglutarate + CO2 (R00268, EC 1.1.1.42). Catalysed by isocitrate dehydrogenase: AKN87_04940. Alternatively: Isocitrate + NADP+ <=> 2-Oxoglutarate + CO2 + NADPH + H+ (R00267, EC 1.1.1.42). Catalysed by isocitrate dehydrogenase: AKN87_04940.
Step 4: 2-Oxoglutarate + Enzyme N6-(lipoyl)lysine => [Dihydrolipoyllysine-residue succinyltransferase] S-succinyldihydrolipoyllysine. 2-Oxoglutarate + Thiamin diphosphate <=> 3-Carboxy-1-hydroxypropyl-ThPP + CO2 (R00621, EC 1.2.4.2). Catalysed by 2-oxoglutarate dehydrogenase E1 component: AKN87_04730. Then: 3-Carboxy-1-hydroxypropyl-ThPP + Enzyme N6-(lipoyl)lysine <=> [Dihydrolipoyllysine-residue succinyltransferase] S-succinyldihydrolipoyllysine + Thiamin diphosphate (R03316, EC 1.2.4.2). Catalysed by 2-oxoglutarate dehydrogenase E1 component: AKN87_04730. Alternatively: 2-Oxoglutarate + Enzyme N6-(lipoyl)lysine <=> [Dihydrolipoyllysine-residue succinyltransferase] S-succinyldihydrolipoyllysine + CO2 (R01700, EC 1.2.4.2). Catalysed by 2-oxoglutarate dehydrogenase E1 component: AKN87_04730.
Step 5: [Dihydrolipoyllysine-residue succinyltransferase] S-succinyldihydrolipoyllysine => Succinyl-CoA + Enzyme N6-(dihydrolipoyl)lysine. Succinyl-CoA + Enzyme N6-(dihydrolipoyl)lysine <=> CoA + [Dihydrolipoyllysine-residue succinyltransferase] S-succinyldihydrolipoyllysine (R02570, EC 2.3.1.61). Catalysed by 2-oxoglutarate dehydrogenase E2 component (dihydrolipoamide succinyltransferase): AKN87_04725.
Step 6: Enzyme N6-(dihydrolipoyl)lysine <=> Enzyme N6-(lipoyl)lysine. Enzyme N6-(dihydrolipoyl)lysine + NAD+ <=> Enzyme N6-(lipoyl)lysine + NADH + H+ (R07618, EC 1.8.1.4). Catalysed by dihydrolipoyl dehydrogenase: AKN87_02570, AKN87_04720.
Step 7: Succinyl-CoA <=> Succinate. ATP + Succinate + CoA <=> ADP + Orthophosphate + Succinyl-CoA (R00405, EC 6.2.1.5). Catalysed by succinyl-CoA synthetase alpha subunit: AKN87_04710; succinyl-CoA synthetase beta subunit: sucC (AKN87_04715). Alternatively: Succinyl-CoA + Acetate <=> Acetyl-CoA + Succinate (R10343, EC 2.8.3.18). Catalysed by succinyl-CoA:acetate CoA-transferase: AKN87_07040.
Step 8: Succinate <=> Fumarate. Quinone + Succinate <=> Hydroquinone + Fumarate (R02164, EC 1.3.5.1). Catalysed by succinate dehydrogenase flavoprotein subunit: sdhA (AKN87_04740); succinate dehydrogenase iron-sulfur subunit: sdhB (AKN87_04735); succinate dehydrogenase cytochrome b subunit: AKN87_04750; succinate dehydrogenase membrane anchor subunit: AKN87_04745.
Step 9: Fumarate <=> (S)-Malate. (S)-Malate <=> Fumarate + H2O (R01082, EC 4.2.1.2). Catalysed by fumarate hydratase, class I: AKN87_06840; fumarate hydratase, class II: AKN87_04355.
Step 10: (S)-Malate <=> Oxaloacetate. (S)-Malate + Quinone <=> Oxaloacetate + Hydroquinone (R00361, EC 1.1.5.4). Catalysed by malate dehydrogenase (quinone): AKN87_06250.

Reaction sequence 3:
Step 1: 5-Phospho-alpha-D-ribose 1-diphosphate + L-Glutamine <=> 5-Phosphoribosylamine. 5-Phosphoribosylamine + Diphosphate + L-Glutamate <=> L-Glutamine + 5-Phospho-alpha-D-ribose 1-diphosphate + H2O (R01072, EC 2.4.2.14). Catalysed by amidophosphoribosyltransferase: AKN87_00015.
Step 2: 5-Phosphoribosylamine <=> 5'-Phosphoribosylglycinamide. ATP + 5-Phosphoribosylamine + Glycine <=> ADP + Orthophosphate + 5'-Phosphoribosylglycinamide (R04144, EC 6.3.4.13). Catalysed by phosphoribosylamine---glycine ligase: AKN87_00470.
Step 3: 5'-Phosphoribosylglycinamide <=> 5'-Phosphoribosyl-N-formylglycinamide. 10-Formyltetrahydrofolate + 5'-Phosphoribosylglycinamide <=> Tetrahydrofolate + 5'-Phosphoribosyl-N-formylglycinamide (R04325, EC 2.1.2.2). Catalysed by phosphoribosylglycinamide formyltransferase 1: AKN87_00885. Alternatively: Formate + ATP + 5'-Phosphoribosylglycinamide <=> ADP + Orthophosphate + 5'-Phosphoribosyl-N-formylglycinamide (R06974, EC 6.3.1.21). Catalysed by phosphoribosylglycinamide formyltransferase 2: purT (AKN87_02060).
Step 4: 5'-Phosphoribosyl-N-formylglycinamide <=> 2-(Formamido)-N1-(5'-phosphoribosyl)acetamidine. ATP + 5'-Phosphoribosyl-N-formylglycinamide + L-Glutamine + H2O <=> ADP + Orthophosphate + 2-(Formamido)-N1-(5'-phosphoribosyl)acetamidine + L-Glutamate (R04463, EC 6.3.5.3). Catalysed by phosphoribosylformylglycinamidine synthase: AKN87_05295.
Step 5: 2-(Formamido)-N1-(5'-phosphoribosyl)acetamidine <=> Aminoimidazole ribotide. ATP + 2-(Formamido)-N1-(5'-phosphoribosyl)acetamidine <=> ADP + Orthophosphate + Aminoimidazole ribotide (R04208, EC 6.3.3.1). Catalysed by phosphoribosylformylglycinamidine cyclo-ligase: AKN87_00890.
Step 6: Aminoimidazole ribotide <=> 5-Carboxyamino-1-(5-phospho-D-ribosyl)imidazole. ATP + Aminoimidazole ribotide + HCO3- <=> ADP + Orthophosphate + 5-Carboxyamino-1-(5-phospho-D-ribosyl)imidazole (R07404, EC 6.3.4.18). Catalysed by 5-(carboxyamino)imidazole ribonucleotide synthase: AKN87_06520.
Step 7: 5-Carboxyamino-1-(5-phospho-D-ribosyl)imidazole <=> 1-(5-Phospho-D-ribosyl)-5-amino-4-imidazolecarboxylate (R07405, EC 5.4.99.18). Catalysed by 5-(carboxyamino)imidazole ribonucleotide mutase: AKN87_06525.
Step 8: 1-(5-Phospho-D-ribosyl)-5-amino-4-imidazolecarboxylate <=> 1-(5'-Phosphoribosyl)-5-amino-4-(N-succinocarboxamide)-imidazole. ATP + 1-(5-Phospho-D-ribosyl)-5-amino-4-imidazolecarboxylate + L-Aspartate <=> ADP + Orthophosphate + 1-(5'-Phosphoribosyl)-5-amino-4-(N-succinocarboxamide)-imidazole (R04591, EC 6.3.2.6). Catalysed by phosphoribosylaminoimidazole-succinocarboxamide synthase: AKN87_04445.
Step 9: 1-(5'-Phosphoribosyl)-5-amino-4-(N-succinocarboxamide)-imidazole <=> 1-(5'-Phosphoribosyl)-5-amino-4-imidazolecarboxamide. 1-(5'-Phosphoribosyl)-5-amino-4-(N-succinocarboxamide)-imidazole <=> Fumarate + 1-(5'-Phosphoribosyl)-5-amino-4-imidazolecarboxamide (R04559, EC 4.3.2.2). Catalysed by adenylosuccinate lyase: AKN87_05245.
Step 10: 1-(5'-Phosphoribosyl)-5-amino-4-imidazolecarboxamide <=> 1-(5'-Phosphoribosyl)-5-formamido-4-imidazolecarboxamide. 10-Formyltetrahydrofolate + 1-(5'-Phosphoribosyl)-5-amino-4-imidazolecarboxamide <=> Tetrahydrofolate + 1-(5'-Phosphoribosyl)-5-formamido-4-imidazolecarboxamide (R04560, EC 2.1.2.3). Catalysed by phosphoribosylaminoimidazolecarboxamide formyltransferase / IMP cyclohydrolase: purH (AKN87_00475).
Step 11: 1-(5'-Phosphoribosyl)-5-formamido-4-imidazolecarboxamide <=> IMP. IMP + H2O <=> 1-(5'-Phosphoribosyl)-5-formamido-4-imidazolecarboxamide (R01127, EC 3.5.4.10). Catalysed by phosphoribosylaminoimidazolecarboxamide formyltransferase / IMP cyclohydrolase: purH.

Reaction sequence 4:
Step 1: L-Glutamate <=> L-Glutamyl-tRNA(Glu). tRNA(Glu) + L-Glutamate + ATP <=> L-Glutamyl-tRNA(Glu) + Diphosphate + AMP (R05578, EC 6.1.1.17). Catalysed by glutamyl-tRNA synthetase: AKN87_02890.
Step 2: L-Glutamyl-tRNA(Glu) <=> (S)-4-Amino-5-oxopentanoate. L-Glutamyl-tRNA(Glu) + NADPH + H+ <=> (S)-4-Amino-5-oxopentanoate + tRNA(Glu) + NADP+ (R04109, EC 1.2.1.70). Catalysed by glutamyl-tRNA reductase: AKN87_04160.
Step 3: (S)-4-Amino-5-oxopentanoate <=> 5-Aminolevulinate. 5-Aminolevulinate <=> (S)-4-Amino-5-oxopentanoate (R02272, EC 5.4.3.8). Catalysed by glutamate-1-semialdehyde 2,1-aminomutase: AKN87_00205.
Step 4: 5-Aminolevulinate <=> Porphobilinogen. 2 5-Aminolevulinate <=> Porphobilinogen + 2 H2O (R00036, EC 4.2.1.24). Catalysed by porphobilinogen synthase: AKN87_10265.
Step 5: Porphobilinogen <=> Hydroxymethylbilane. 4 Porphobilinogen + H2O <=> Hydroxymethylbilane + 4 Ammonia (R00084, EC 2.5.1.61). Catalysed by hydroxymethylbilane synthase: AKN87_10755.
Step 6: Hydroxymethylbilane <=> Uroporphyrinogen III. Hydroxymethylbilane <=> Uroporphyrinogen III + H2O (R03165, EC 4.2.1.75). Catalysed by uroporphyrinogen-III synthase: AKN87_10750.
Step 7: Uroporphyrinogen III <=> Coproporphyrinogen III. Uroporphyrinogen III <=> Coproporphyrinogen III + 4 CO2 (R03197, EC 4.1.1.37). Catalysed by uroporphyrinogen decarboxylase: hemE (AKN87_09110).
Step 8: Coproporphyrinogen III <=> Protoporphyrinogen IX. Coproporphyrinogen III + Oxygen <=> Protoporphyrinogen IX + 2 CO2 + 2 H2O (R03220, EC 1.3.3.3). Catalysed by coproporphyrinogen III oxidase: AKN87_08355. Alternatively: Coproporphyrinogen III + 2 S-Adenosyl-L-methionine <=> Protoporphyrinogen IX + 2 CO2 + 2 L-Methionine + 2 5'-Deoxyadenosine (R06895, EC 1.3.98.3). Catalysed by oxygen-independent coproporphyrinogen III oxidase: AKN87_00035, AKN87_04825.
Step 9: Protoporphyrinogen IX <=> Protoporphyrin. Protoporphyrinogen IX + 3 Acceptor <=> Protoporphyrin + 3 Reduced acceptor (R12605, EC 1.3.99.-). Catalysed by protoporphyrinogen IX oxidase: AKN87_09845.
Step 10: Protoporphyrin <=> Heme. Protoporphyrin + Fe2+ <=> Heme + 2 H+ (R00310, EC 4.98.1.1). Catalysed by protoporphyrin/coproporphyrin ferrochelatase: AKN87_06105.

Reaction sequence 5:
Step 1: Cob(II)yrinate a,c diamide <=> Adenosyl cobyrinate a,c diamide. 2 ATP + 2 Cob(II)yrinate a,c diamide + [Reduced NADPH---hemoprotein reductase] <=> 2 Triphosphate + 2 Adenosyl cobyrinate a,c diamide + [Oxidized NADPH---hemoprotein reductase] (R12184, EC 2.5.1.17). Catalysed by cob(I)alamin adenosyltransferase: AKN87_00400; cob(I)alamin adenosyltransferase: AKN87_04560.
Step 2: Adenosyl cobyrinate a,c diamide <=> Adenosyl cobyrinate hexaamide. Adenosyl cobyrinate a,c diamide + 4 L-Glutamine + 4 ATP + 4 H2O <=> Adenosyl cobyrinate hexaamide + 4 L-Glutamate + 4 Orthophosphate + 4 ADP (R05225, EC 6.3.5.10). Catalysed by adenosylcobyric acid synthase: AKN87_04565.
Step 3: Adenosyl cobyrinate hexaamide <=> Adenosyl cobinamide. ATP + Adenosyl cobyrinate hexaamide + (R)-1-Aminopropan-2-ol <=> ADP + Orthophosphate + Adenosyl cobinamide (R07302, EC 6.3.1.10). Catalysed by cobalamin biosynthesis protein CobC: AKN87_04540; adenosylcobinamide-phosphate synthase: AKN87_04535.
Step 4: Adenosyl cobinamide <=> Adenosyl cobinamide phosphate. Adenosyl cobinamide + ATP <=> Adenosyl cobinamide phosphate + ADP (R05221, EC 2.7.1.156). Catalysed by adenosylcobinamide kinase / adenosylcobinamide-phosphate guanylyltransferase: AKN87_05010. Alternatively: Adenosyl cobinamide + GTP <=> Adenosyl cobinamide phosphate + GDP (R06558, EC 2.7.1.156). Catalysed by adenosylcobinamide kinase / adenosylcobinamide-phosphate guanylyltransferase: AKN87_05010.
  Alternative to steps 3-4: Adenosyl cobyrinate hexaamide <=> Adenosyl cobinamide phosphate. Adenosyl cobyrinate hexaamide + D-1-Aminopropan-2-ol O-phosphate + ATP <=> Adenosyl cobinamide phosphate + ADP + Orthophosphate (R06529, EC 6.3.1.10). Catalysed by cobalamin biosynthesis protein CobC: AKN87_04540; adenosylcobinamide-phosphate synthase: AKN87_04535.
Step 5: Adenosyl cobinamide phosphate <=> Adenosine-GDP-cobinamide. Adenosyl cobinamide phosphate + GTP <=> Adenosine-GDP-cobinamide + Diphosphate (R05222, EC 2.7.7.62). Catalysed by adenosylcobinamide kinase / adenosylcobinamide-phosphate guanylyltransferase: AKN87_05010.
Step 6: New starting compound: Dimethylbenzimidazole <=> N1-(5-Phospho-alpha-D-ribosyl)-5,6-dimethylbenzimidazole. Nicotinate D-ribonucleotide + Dimethylbenzimidazole <=> Nicotinate + N1-(5-Phospho-alpha-D-ribosyl)-5,6-dimethylbenzimidazole + H+ (R04148, EC 2.4.2.21). Catalysed by nicotinate-nucleotide--dimethylbenzimidazole phosphoribosyltransferase: AKN87_05005.
Step 7: N1-(5-Phospho-alpha-D-ribosyl)-5,6-dimethylbenzimidazole <=> alpha-Ribazole. N1-(5-Phospho-alpha-D-ribosyl)-5,6-dimethylbenzimidazole + H2O <=> alpha-Ribazole + Orthophosphate (R04594, EC 3.1.3.73). Catalysed by alpha-ribazole phosphatase: AKN87_05000.
Step 8: Adenosine-GDP-cobinamide + alpha-Ribazole <=> Cobamide coenzyme. Cobamide coenzyme + GMP <=> Adenosine-GDP-cobinamide + alpha-Ribazole (R05223, EC 2.7.8.26). Catalysed by adenosylcobinamide-GDP ribazoletransferase: AKN87_04995.

Reaction sequence 6:
Step 1: Malonyl-[acyl-carrier protein] <=> Malonyl-[acp] methyl ester. S-Adenosyl-L-methionine + Malonyl-[acyl-carrier protein] <=> S-Adenosyl-L-homocysteine + Malonyl-[acp] methyl ester (R09543, EC 2.1.1.197). Catalysed by malonyl-CoA O-methyltransferase: AKN87_08185.
Step 2: Malonyl-[acp] methyl ester <=> 3-Ketoglutaryl-[acp] methyl ester. Malonyl-[acp] methyl ester + Malonyl-[acyl-carrier protein] <=> 3-Ketoglutaryl-[acp] methyl ester + CO2 + Acyl-carrier protein (R10115, EC 2.3.1.179, 2.3.1.41). Catalysed by 3-oxoacyl-[acyl-carrier-protein] synthase I: AKN87_03245; 3-oxoacyl-[acyl-carrier-protein] synthase II: AKN87_00705.
Step 3: 3-Ketoglutaryl-[acp] methyl ester <=> 3-Hydroxyglutaryl-[acp] methyl ester. 3-Ketoglutaryl-[acp] methyl ester + NADPH + H+ <=> 3-Hydroxyglutaryl-[acp] methyl ester + NADP+ (R10116, EC 1.1.1.100). Catalysed by 3-oxoacyl-[acyl-carrier protein] reductase: fabG, AKN87_10680.
Step 4: 3-Hydroxyglutaryl-[acp] methyl ester <=> Enoylglutaryl-[acp] methyl ester. 3-Hydroxyglutaryl-[acp] methyl ester <=> Enoylglutaryl-[acp] methyl ester + H2O (R10117, EC 4.2.1.59). Catalysed by 3-hydroxyacyl-[acyl-carrier-protein] dehydratase: AKN87_04010.
Step 5: Enoylglutaryl-[acp] methyl ester <=> Glutaryl-[acp] methyl ester. Enoylglutaryl-[acp] methyl ester + NADPH + H+ <=> Glutaryl-[acp] methyl ester + NADP+ (R10118, EC 1.3.1.10). Catalysed by enoyl-[acyl-carrier protein] reductase I: AKN87_05175.
Step 6: Glutaryl-[acp] methyl ester <=> 3-Ketopimeloyl-[acp] methyl ester. Glutaryl-[acp] methyl ester + Malonyl-[acyl-carrier protein] <=> 3-Ketopimeloyl-[acp] methyl ester + CO2 + Acyl-carrier protein (R10119, EC 2.3.1.179, 2.3.1.41). Catalysed by 3-oxoacyl-[acyl-carrier-protein] synthase I: AKN87_03245; 3-oxoacyl-[acyl-carrier-protein] synthase II: AKN87_00705.
Step 7: 3-Ketopimeloyl-[acp] methyl ester <=> 3-Hydroxypimeloyl-[acp] methyl ester. 3-Ketopimeloyl-[acp] methyl ester + NADPH + H+ <=> 3-Hydroxypimeloyl-[acp] methyl ester + NADP+ (R10120, EC 1.1.1.100). Catalysed by 3-oxoacyl-[acyl-carrier protein] reductase: fabG, AKN87_10680.
Step 8: 3-Hydroxypimeloyl-[acp] methyl ester <=> Enoylpimeloyl-[acp] methyl ester. 3-Hydroxypimeloyl-[acp] methyl ester <=> Enoylpimeloyl-[acp] methyl ester + H2O (R10121, EC 4.2.1.59). Catalysed by 3-hydroxyacyl-[acyl-carrier-protein] dehydratase: AKN87_04010.
Step 9: Enoylpimeloyl-[acp] methyl ester <=> Pimeloyl-[acyl-carrier protein] methyl ester. Enoylpimeloyl-[acp] methyl ester + NADPH + H+ <=> Pimeloyl-[acyl-carrier protein] methyl ester + NADP+ (R10122, EC 1.3.1.10). Catalysed by enoyl-[acyl-carrier protein] reductase I: AKN87_05175.
Step 10: Pimeloyl-[acyl-carrier protein] methyl ester <=> Pimeloyl-[acyl-carrier protein]. Pimeloyl-[acyl-carrier protein] methyl ester + H2O <=> Pimeloyl-[acyl-carrier protein] + Methanol (R09725, EC 3.1.1.85). Catalysed by pimeloyl-[acyl-carrier protein] methyl ester esterase: AKN87_08180.

Reaction sequence 7:
Step 1: GTP <=> 2,5-Diamino-6-(5-phospho-D-ribosylamino)pyrimidin-4(3H)-one. GTP + 4 H2O <=> Formate + 2,5-Diamino-6-(5-phospho-D-ribosylamino)pyrimidin-4(3H)-one + 2 Orthophosphate (R00425, EC 3.5.4.25). Catalysed by GTP cyclohydrolase II: AKN87_05910; 3,4-dihydroxy 2-butanone 4-phosphate synthase / GTP cyclohydrolase II: AKN87_10455.
Step 2: 2,5-Diamino-6-(5-phospho-D-ribosylamino)pyrimidin-4(3H)-one <=> 5-Amino-6-(5'-phosphoribosylamino)uracil. 2,5-Diamino-6-(5-phospho-D-ribosylamino)pyrimidin-4(3H)-one + H2O <=> 5-Amino-6-(5'-phosphoribosylamino)uracil + Ammonia (R03459, EC 3.5.4.26). Catalysed by diaminohydroxyphosphoribosylaminopyrimidine deaminase / 5-amino-6-(5-phosphoribosylamino)uracil reductase: AKN87_05015.
Step 3: 5-Amino-6-(5'-phosphoribosylamino)uracil <=> 5-Amino-6-(5'-phospho-D-ribitylamino)uracil. 5-Amino-6-(5'-phospho-D-ribitylamino)uracil + NADP+ <=> 5-Amino-6-(5'-phosphoribosylamino)uracil + NADPH + H+ (R03458, EC 1.1.1.193). Catalysed by diaminohydroxyphosphoribosylaminopyrimidine deaminase / 5-amino-6-(5-phosphoribosylamino)uracil reductase: AKN87_05015.
Step 4: 5-Amino-6-(5'-phospho-D-ribitylamino)uracil <=> 5-Amino-6-(1-D-ribitylamino)uracil. 5-Amino-6-(5'-phospho-D-ribitylamino)uracil + H2O <=> 5-Amino-6-(1-D-ribitylamino)uracil + Orthophosphate (R07280, EC 3.1.3.104). Catalysed by FMN hydrolase / 5-amino-6-(5-phospho-D-ribitylamino)uracil phosphatase: AKN87_05790.
Step 5: New starting compound: D-Ribulose 5-phosphate <=> L-3,4-Dihydroxybutan-2-one 4-phosphate. D-Ribulose 5-phosphate <=> L-3,4-Dihydroxybutan-2-one 4-phosphate + Formate (R07281, EC 4.1.99.12). Catalysed by 3,4-dihydroxy 2-butanone 4-phosphate synthase / GTP cyclohydrolase II: AKN87_10455.
Step 6: 5-Amino-6-(1-D-ribitylamino)uracil + L-3,4-Dihydroxybutan-2-one 4-phosphate <=> 6,7-Dimethyl-8-(D-ribityl)lumazine. 5-Amino-6-(1-D-ribitylamino)uracil + L-3,4-Dihydroxybutan-2-one 4-phosphate <=> 6,7-Dimethyl-8-(D-ribityl)lumazine + 2 H2O + Orthophosphate (R04457, EC 2.5.1.78). Catalysed by 6,7-dimethyl-8-ribityllumazine synthase: ribH (AKN87_10460).
Step 7: 6,7-Dimethyl-8-(D-ribityl)lumazine <=> Riboflavin. 2 6,7-Dimethyl-8-(D-ribityl)lumazine <=> Riboflavin + 5-Amino-6-(1-D-ribitylamino)uracil (R00066, EC 2.5.1.9). Catalysed by riboflavin synthase: AKN87_10450.
Step 8: Riboflavin <=> FMN. ATP + Riboflavin <=> ADP + FMN (R00549, EC 2.7.1.26). Catalysed by riboflavin kinase / FMN adenylyltransferase: AKN87_10820.
Step 9: FMN <=> FAD. ATP + FMN <=> Diphosphate + FAD (R00161, EC 2.7.7.2). Catalysed by riboflavin kinase / FMN adenylyltransferase: AKN87_10820.

Reaction sequence 8:
Step 1: 5-Phospho-alpha-D-ribose 1-diphosphate <=> 1-(5-Phospho-D-ribosyl)-ATP. 1-(5-Phospho-D-ribosyl)-ATP + Diphosphate <=> ATP + 5-Phospho-alpha-D-ribose 1-diphosphate (R01071, EC 2.4.2.17). Catalysed by ATP phosphoribosyltransferase: hisG (AKN87_03305); ATP phosphoribosyltransferase regulatory subunit: hisZ (AKN87_06215).

This pathway is Metabolic pathways - Thiopseudomonas alkaliphila.
KEGG pathway pbb01100
Class: Pathway map
